Cardiolipin Biosynthesis CL(i-13:0/i-16:0/a-17:0/i-20:0)[rac] (SMP0443801)

Organism: Homo sapiens
Category: Metabolite Pathway / Metabolic

Summary
Cardiolipin (CL) is an important component of the inner mitochondrial membrane where it constitutes about 20% of the total lipid composition. It is essential for the optimal function of numerous enzymes that are involved in mitochondrial energy metabolism (Wikipedia). Cardiolipin biosynthesis occurs mainly in the mitochondria, but there also exists an alternative synthesis route for CDP-diacylglycerol that takes place in the endoplasmic reticulum. This second route may supplement this pathway. All membrane-localized enzymes are coloured dark green in the image. First, dihydroxyacetone phosphate (or glycerone phosphate) from glycolysis is used by the cytosolic enzyme glycerol-3-phosphate dehydrogenase [NAD(+)] to synthesize sn-glycerol 3-phosphate. Second, the mitochondrial outer membrane enzyme glycerol-3-phosphate acyltransferase esterifies an acyl-group to the sn-1 position of sn-glycerol 3-phosphate to form 1-acyl-sn-glycerol 3-phosphate (lysophosphatidic acid or LPA). Third, the enzyme 1-acyl-sn-glycerol-3-phosphate acyltransferase converts LPA into phosphatidic acid (PA or 1,2-diacyl-sn-glycerol 3-phosphate) by esterifying an acyl-group to the sn-2 position of the glycerol backbone. PA is then transferred to the inner mitochondrial membrane to continue cardiolipin synthesis. Fourth, magnesium-dependent phosphatidate cytidylyltransferase catalyzes the conversion of PA into CDP-diacylglycerol. Fifth, CDP-diacylglycerol--glycerol-3-phosphate 3-phosphatidyltransferase synthesizes phosphatidylglycerophosphate (PGP). Sixth, phosphatidylglycerophosphatase and protein-tyrosine phosphatase dephosphorylates PGP to form phosphatidylglycerol (PG). Last, cardiolipin synthase catalyzes the synthesis of cardiolipin by transferring a phosphatidyl group from a second CDP-diacylglycerol to PG. It requires a divalent metal cation cofactor.

References
PMID 16678169, PMID 21173190, PMID 22409430, PMID 16460752, PMID 24549054, PMID 7772607, PMID 14702039, PMID 17974005